Pseudomonas_SEED_model (YongNie-PKU/GSMM-models): Isoquinoline alkaloid biosynthesis
Organism: an organism or community that the file does not name
4 reactions and 2 genes.
The model file names no subsystems; reactions are grouped by the subsystem or pathway that their identifiers have in BiGG, VMH, KEGG or MetaCyc, so a group may be only a fragment of its pathway.

1. S-adenosyl-L-methionine:(S)-coclaurine-N-methyltransferase, EC 2.1.1.115, 2.1.1.140
   S-Adenosyl-L-methionine + (S)-Coclaurine <=> S-Adenosyl-homocysteine + H+ + (S)-N-Methylcoclaurine  (cytosol_0)
   Genes: QKJ35126.1

2. (S)-Tetrahydrocolumbamine:oxigen oxidoreductase, EC 1.3.3.8
   2 O2 + H+ + Isocorypalmine <=> 2 H2O2 + Columbamine  (cytosol_0)
   Genes: QKJ36814.1

3. tetrahydropalmatine:oxygen oxidoreductase, EC 1.3.3.8
   2 O2 + H+ + Tetrahydropalmatine <=> 2 H2O2 + Palmatine  (cytosol_0)
   Genes: QKJ36814.1

4. (S)-Tetrahydroberberine:oxigen oxidoreductase, EC 1.3.3.8
   2 O2 + H+ + (S)-Canadine <=> 2 H2O2 + Berberine  (cytosol_0)
   Genes: QKJ36814.1